One subsystem of Generated by homology with MetaCyc database (JunGeng/Microbiota-D3), a genome-scale metabolic model of Roseburia hominis: 9 reactions and 11 genes.

1. fructose-bisphosphate aldolase;fructose-1,6-bisphosphate aldolase;D-fructose-1,6-bisphosphate D-glyceraldehyde-3-phosphate-lyase (glycerone-phosphate-forming);fructose bisphosphate aldolase;D-fructose 1,6-bisphosphate aldolase, EC 4.1.2.13
   beta-D-fructose 1,6-bisphosphate ⇌ glycerone phosphate + D-glyceraldehyde 3-phosphate  (system)
   Genes: WP_014078669.1

2. triose phosphate isomerase;D-glyceraldehyde-3-phosphate aldose-ketose-isomerase;triosephosphate isomerase;triose-phosphate isomerase, EC 5.3.1.1
   D-glyceraldehyde 3-phosphate ⇌ glycerone phosphate  (system)
   Genes: WP_014079199.1

3. glyceraldehyde-3-phosphate dehydrogenase;NAD-dependent glyceraldehyde-3-phosphate dehydrogenase;NAD+-dependent glyceraldehyde-3-phosphate dehydrogenase;glyceraldehyde 3-phosphate dehydrogenase, EC 1.2.1.12
   D-glyceraldehyde 3-phosphate + NAD+ + phosphate ⇌ 3-phospho-D-glyceroyl-phosphate + NADH + H+  (system)
   Genes: WP_014079197.1

4. phosphoglycerate kinase;3-phosphoglycerate kinase, EC 2.7.2.3
   ATP + 3-phospho-D-glycerate ⇌ ADP + 3-phospho-D-glyceroyl-phosphate  (system)
   Genes: WP_014079198.1

5. 2,3-bisphosphoglycerate-independent phosphoglycerate mutase;2,3-bisphosphoglycerate-dependent phosphoglycerate mutase;cofactor-independent phosphoglycerate mutase, EC 5.4.2.12
   2-phospho-D-glycerate ⇌ 3-phospho-D-glycerate  (system)
   Genes: WP_014078696.1 or WP_014079201.1

6. enolase;phosphoglycerate enolase;phosphopyruvate hydratase, EC 4.2.1.11
   2-phospho-D-glycerate ⇌ phosphoenolpyruvate + H2O  (system)
   Genes: WP_014080388.1 or WP_044024975.1

7. phosphohexose isomerase;phosphoglucose isomerase;glucose-6-phosphate isomerase;Glucose-6-phosphate isomerase;glucose 6-phosphate isomerase, EC 5.3.1.9
   D-glucose-6-phosphate ⇌ beta-D-fructofuranose 6-phosphate  (system)
   Genes: WP_014081056.1

8. phosphoenolpyruvate carboxykinase (ATP), EC 4.1.1.49
   ATP + oxaloacetate → ADP + CO2 + phosphoenolpyruvate  (system)
   Genes: WP_014080179.1

9. malate dehydrogenase (oxaloacetate-decarboxylating) (NADP+), EC 1.1.1.40
   (S)-malate + NADP+ → CO2 + NADPH + pyruvate  (system)
   Genes: WP_044024959.1

Genes: WP_014079197.1, WP_014078669.1, WP_014078696.1, WP_014079201.1, WP_014080388.1, WP_044024975.1, WP_014079199.1, WP_014079198.1, WP_014081056.1, WP_014080179.1, WP_044024959.1

Subsystem: gluconeogenesis I